KDO2-Lipid A biosynthesis in Francisella tularensis subsp. tularensis SCHU S4
Subsystem of Francisella tularensis subsp. tularensis Schu 4 SEED model (ModelSEED/ProjectNotebooks), a genome-scale metabolic model of Francisella tularensis subsp. tularensis SCHU S4. It holds 13 reactions and 14 genes.

- UDP-N-acetylglucosamine + HMA → UDP-3-O-(beta-hydroxymyristoyl)-N-acetylglucosamine + ACP in the cytosol. (R)-3-Hydroxytetradecanoly-[acyl-carrier-protein]:UDP-N-acetyl- (EC 2.3.1.129), encoded by peg.1201.
- H2O + UDP-3-O-(beta-hydroxymyristoyl)-N-acetylglucosamine ⇌ Acetate + UDP-3-O-(beta-hydroxymyristoyl)-D-glucosamine in the cytosol. UDP-3-O-acetylglucosamine deacetylase (EC 3.5.1.-), encoded by peg.636.
- UDP-3-O-(beta-hydroxymyristoyl)-D-glucosamine + HMA → H+ + UDP-2,3-bis(3-hydroxytetradecanoyl)glucosamine + ACP in the cytosol. UDP-3-O-(3-hydroxymyristoyl)glucosamine acyltransferase (EC 2.3.1.-), encoded by (peg.1203) or (peg.722).
- H2O + UDP-2,3-bis(3-hydroxytetradecanoyl)glucosamine → UMP + Lipid X in the cytosol. UDP-2,3-bis(3-hydroxytetradecanoyl)glucosamine diphosphatase (EC 3.6.1.-), encoded by peg.982.
- UDP-2,3-bis(3-hydroxytetradecanoyl)glucosamine + Lipid X ⇌ UDP + Lipid A disaccharide in the cytosol. UDP-2,3-bis(3-hydroxytetradecanoyl)-beta-D-glucosamine:2,3-bis-(3- (EC 2.4.1.182), encoded by peg.1200.
- ATP + Lipid A disaccharide ⇌ ADP + Lipid IV(A) in the cytosol. ATP:2,3,2',3'-tetrakis(3-hydroxytetradecanoyl)-D-glucosaminyl-beta- (EC 2.7.1.130), encoded by peg.506.
- CMP-KDO + Lipid IV(A) ⇌ CMP + KDO-lipid IV(A) in the cytosol. 3-deoxy-D-manno-octulosonic acid transferase (EC 2.-.-.-), encoded by peg.1167.
- CMP-KDO + KDO-lipid IV(A) ⇌ CMP + kdo2-lipid iva in the cytosol. 3-deoxy-D-manno-octulosonic acid transferase (EC 2.-.-.-), encoded by peg.1167.
- kdo2-lipid iva + Dodecanoyl-ACP → Lauroyl-KDO2-lipid IV(A) + ACP in the cytosol. Endotoxin Synthesis (lauroyl transferase) (EC 2.3.1.-), encoded by peg.670 and peg.671.
- H2O + Phosphoenolpyruvate + D-Arabinose5-phosphate → Phosphate + H+ + 3-Deoxy-D-manno-octulosonate8-phosphate in the cytosol. 2-Dehydro-3-deoxy-D-octonate-8-phosphate (EC 2.5.1.55), encoded by peg.159.
- H2O + 3-Deoxy-D-manno-octulosonate8-phosphate → Phosphate + H+ + KDO in the cytosol. 3-Deoxy-D-manno-octulosonate-8-phosphate 8-phosphohydrolase (EC 3.1.3.45), encoded by peg.263.
- CTP + KDO → PPi + CMP-KDO in the cytosol. CTP:3-deoxy-D-manno-octulosonate cytidylyltransferase (EC 2.7.7.38), encoded by peg.1232.
- D-Arabinose5-phosphate ⇌ D-Ribulose5-phosphate in the cytosol. D-Arabinose-5-phosphate ketol-isomerase (EC 5.3.1.13), encoded by peg.558.

Genes: peg.982, peg.1201, peg.670, peg.671, peg.506, peg.159, peg.1232, peg.1167, peg.263, peg.636, peg.1200, peg.558, peg.1203, peg.722